EMBL GEMs Mycoplasma verecundum ATCC 27862: Cofactor and Prosthetic Group Biosynthesis
Organism: Mycoplasma verecundum ATCC 27862
32 reactions and 6 genes.
The model file names no subsystems; reactions are grouped by the subsystem or pathway that their identifiers have in BiGG, VMH, KEGG or MetaCyc, so a group may be only a fragment of its pathway.

1. S-adenosylmethione:2-demthylmenaquinole methyltransferase (menaquinone 8) (AMMQLT8), EC 2.1.1.163
   2-Demethylmenaquinol 8 + S-Adenosyl-L-methionine → S-Adenosyl-L-homocysteine + H+ + Menaquinol 8  (cytosol)

2. Dihydrofolate synthase (DHFS), EC 6.3.2.17
   ATP + Dihydropteroate + L-Glutamate → ADP + 7,8-Dihydrofolate + H+ + Phosphate  (cytosol)

3. Dihydrofolate reductase (DHFR), EC 1.5.1.3
   7,8-Dihydrofolate + H+ + Nicotinamide adenine dinucleotide phosphate - reduced ⇌ Nicotinamide adenine dinucleotide phosphate + 5,6,7,8-Tetrahydrofolate  (cytosol)

4. 1-hydroxy-2-methyl-2-(E)-butenyl 4-diphosphate reductase (dmpp) (DMPPS), EC 1.17.1.2
   H+ + 1-hydroxy-2-methyl-2-(E)-butenyl 4-diphosphate + Nicotinamide adenine dinucleotide - reduced → Dimethylallyl diphosphate + H2O + Nicotinamide adenine dinucleotide  (cytosol)

5. Dimethylallyltranstransferase (DMATT), EC 2.5.1.1
   Dimethylallyl diphosphate + Isopentenyl diphosphate → Geranyl diphosphate + Diphosphate  (cytosol)

6. Geranyltranstransferase (GRTT), EC 2.5.1.10
   Geranyl diphosphate + Isopentenyl diphosphate → Farnesyl diphosphate + Diphosphate  (cytosol)

7. Octaprenyl pyrophosphate synthase (OCTDPS), EC 2.5.1.90
   Farnesyl diphosphate + 5 Isopentenyl diphosphate → All-trans-Octaprenyl diphosphate + 5 Diphosphate  (cytosol)

8. 1,4-dihydroxy-2-naphthoate octaprenyltransferase (DHNAOT)
   1,4-Dihydroxy-2-naphthoate + All-trans-Octaprenyl diphosphate → 2-Demethylmenaquinone 8 + CO2 + H+ + Diphosphate  (cytosol)

9. GTP cyclohydrolase I (GTPCI), EC 3.5.4.16
   GTP + H2O → 2-Amino-4-hydroxy-6-(erythro-1,2,3-trihydroxypropyl)dihydropteridine triphosphate + Formate + H+  (cytosol)

10. 1-hydroxy-2-methyl-2-(E)-butenyl 4-diphosphate reductase (ipdp) (IPDPS), EC 1.17.1.2
   H+ + 1-hydroxy-2-methyl-2-(E)-butenyl 4-diphosphate + Nicotinamide adenine dinucleotide - reduced → H2O + Isopentenyl diphosphate + Nicotinamide adenine dinucleotide  (cytosol)

11. NAD diphosphatase (NADDP), EC 3.6.1.9
   H2O + Nicotinamide adenine dinucleotide → AMP + 2 H+ + NMN  (cytosol)
   Genes: WP_078747302.1

12. Nicotinamide-nucleotide adenylyltransferase (NMNAT), EC 2.7.7.18
   ATP + H+ + NMN → Nicotinamide adenine dinucleotide + Diphosphate  (cytosol)
   Genes: WP_078746775.1

13. Nicotinamide-nucleotide amidase (NMNDA), EC 3.5.1.42
   H2O + NMN → Ammonium + Nicotinate D-ribonucleotide  (cytosol)

14. NAD synthase (nh3) (NADS1), EC 6.3.1.5
   ATP + Deamino-NAD+ + Ammonium → AMP + H+ + Nicotinamide adenine dinucleotide + Diphosphate  (cytosol)
   Genes: WP_078747121.1

15. Naphthoate synthase (NPHS), EC 4.1.3.36
   O-Succinylbenzoyl-CoA → Coenzyme A + 1,4-Dihydroxy-2-naphthoate  (cytosol)

16. Riboflavin kinase (RBFK), EC 2.7.1.26
   ATP + Riboflavin → ADP + FMN + H+  (cytosol)
   Genes: WP_078746917.1

17. FMN adenylyltransferase (FMNAT), EC 2.7.7.2
   ATP + FMN + H+ → Flavin adenine dinucleotide oxidized + Diphosphate  (cytosol)
   Genes: WP_078746917.1

18. Ribosylnicotinamide kinase (RNMK), EC 2.7.1.22
   ATP + N Ribosylnicotinamide C11H15N2O5 → ADP + H+ + NMN  (cytosol)

19. Thiamine kinase (TMK), EC 2.7.1.89
   ATP + Thiamin → ADP + H+ + Thiamin monophosphate  (cytosol)

20. Thiamine-phosphate kinase (TMPK), EC 2.7.4.16
   ATP + Thiamin monophosphate → ADP + Thiamine diphosphate  (cytosol)

21. D-alanine transaminase (ALATA_D2)
   D-Alanine + Pyridoxal 5'-phosphate → Pyridoxamine 5'-phosphate + Pyruvate  (cytosol)
   Genes: WP_078746817.1

22. Pyridoxamine 5'-phosphate oxidase (PYAM5PO), EC 1.4.3.5
   H2O + O2 + Pyridoxamine 5'-phosphate → Hydrogen peroxide + Ammonium + Pyridoxal 5'-phosphate  (cytosol)

23. Alanine transaminase (ALATA_L2)
   L-Alanine + Pyridoxal 5'-phosphate → Pyridoxamine 5'-phosphate + Pyruvate  (cytosol)
   Genes: WP_078746817.1

24. 1-deoxy-D-xylulose 5-phosphate synthase (DXPS), EC 2.2.1.7
   Glyceraldehyde 3-phosphate + H+ + Pyruvate → CO2 + 1-deoxy-D-xylulose 5-phosphate  (cytosol)

25. 1-deoxy-D-xylulose reductoisomerase (DXPRIi), EC 1.1.1.267
   1-deoxy-D-xylulose 5-phosphate + H+ + Nicotinamide adenine dinucleotide phosphate - reduced → 2-C-methyl-D-erythritol 4-phosphate + Nicotinamide adenine dinucleotide phosphate  (cytosol)

26. 2-C-methyl-D-erythritol 4-phosphate cytidylyltransferase (MEPCT), EC 2.7.7.60
   2-C-methyl-D-erythritol 4-phosphate + CTP + H+ → 4-(cytidine 5'-diphospho)-2-C-methyl-D-erythritol + Diphosphate  (cytosol)

27. 4-(cytidine 5'-diphospho)-2-C-methyl-D-erythritol kinase (CDPMEK), EC 2.7.1.148
   4-(cytidine 5'-diphospho)-2-C-methyl-D-erythritol + ATP → 2-phospho-4-(cytidine 5'-diphospho)-2-C-methyl-D-erythritol + ADP + H+  (cytosol)

28. 2-C-methyl-D-erythritol 2,4-cyclodiphosphate synthase (MECDPS), EC 4.6.1.12
   2-phospho-4-(cytidine 5'-diphospho)-2-C-methyl-D-erythritol → 2-C-methyl-D-erythritol 2,4-cyclodiphosphate + CMP  (cytosol)

29. Pyridoxal 5-phosphate phosphatase (PYDXPP), EC 3.1.3.74
   H2O + Pyridoxal 5'-phosphate → Phosphate + Pyridoxal  (cytosol)
   Genes: WP_078747253.1

30. Pyridoxal kinase (PYDXK), EC 2.7.1.35
   ATP + Pyridoxal → ADP + H+ + Pyridoxal 5'-phosphate  (cytosol)

31. Pyridoxine 5-phosphate phosphatase (PDXPP), EC 3.1.3.74
   H2O + Pyridoxine 5'-phosphate → Phosphate + Pyridoxine  (cytosol)
   Genes: WP_078747253.1

32. Pyridoxine kinase (PYDXNK), EC 2.7.1.35
   ATP + Pyridoxine → ADP + H+ + Pyridoxine 5'-phosphate  (cytosol)

Genes: WP_078746817.1, WP_078746917.1, WP_078747302.1, WP_078747121.1, WP_078746775.1, WP_078747253.1